SRR9219898.asm1 (Gibbons-Lab/2021_microbiome_course_data): Aromatic Acid Breakdown
Organism: an organism or community that the file does not name
4 reactions and 7 genes.
The model file names no subsystems; reactions are grouped by the subsystem or pathway that their identifiers have in BiGG, VMH, KEGG or MetaCyc, so a group may be only a fragment of its pathway.

1. HPA permease (3HOXPACt2pp)
   3 Hydroxyphenylacetic acid C8H8O3 [periplasm] + H+ [periplasm] -> 3 Hydroxyphenylacetic acid C8H8O3 [cytosol] + H+ [cytosol]
   Genes: k141_97_27

2. HPA monooxygenase (3HPAOX), EC 1.14.13.3, 1.14.14.9
   3 Hydroxyphenylacetic acid C8H8O3 + H+ + Nicotinamide adenine dinucleotide - reduced + O2 -> 3-4-Dihydroxyphenylacetate + H2O + Nicotinamide adenine dinucleotide  (cytosol)
   Genes: k141_48_72

3. OPET decarboxylase (OPETDC)
   5-Carboxy-2-oxohept-3-enedioate + H+ -> 2-Hydroxyhepta-2-4-dienedioate + CO2  (cytosol)
   Genes: k141_59_52

4. Phenylacetic acid transport via outer membrane porin (PACt1)
   Phenylacetic acid [extracellular space] <-> Phenylacetic acid [periplasm]
   Genes: k141_141_41 or k141_211_22 or k141_23_21 or k141_97_60